One subsystem of Escherichia_41 (cgj-tang/MAMBO_MCMC_run), a genome-scale metabolic model of an organism or community that the file does not name: 3 reactions and 4 genes.
The model file names no subsystems; reactions are grouped by the subsystem or pathway that their identifiers have in BiGG, VMH, KEGG or MetaCyc, so a group may be only a fragment of its pathway.

reaction | equation | compartment | EC | gene rule | PMID
adenosine 3',5'-bisphosphate,sulfite:oxidized-thioredoxin oxidoreductase | 3-phosphoadenylylsulfate + trdrd → Adenosine 3-5-bisphosphate + Sulfite + trdox | cytosol_0 | 1.8.4.8 | (kb|g.2945.peg.4191) and unknown gene | -
hydrogen-sulfide:NADP+ oxidoreductase | 3 H2O + 3 NADP + H2S ⇌ 3 NADPH + 4 H+ + Sulfite | cytosol_0 | 1.8.1.2, 1.8.2.2 | (kb|g.2945.peg.4461) and (kb|g.2945.peg.4243) | -
FMNH2-dependent monooxygenase (methanesulfonate) | O2 + FMNH2 + methanesulfonate → H2O + FMN + Formaldehyde + Sulfite | cytosol_0 | 1.14.14.34 | kb|g.2945.peg.3874 | -

Subsystem: Sulfur metabolism